Model Exported from COBRA Toolbox (emilpaulitz/PCM): MetaCyc:phytyl diphosphate biosynthesis
Organism: an organism or community that the file does not name
30 reactions and 10 genes.

- Nicotinamide adenine dinucleotide phosphate - reduced + 4 H+, proton + Geranylgeranyl_diphosphate + 15.0863 prot_O48741 -> Nicotinamide adenine dinucleotide phosphate + Dihydrogeranylgeranyl diphosphate in the chloroplast. dihydrogeranylgeranyl-diphosphate:NADP+ oxidoreductase (EC 1.3.1.-), encoded by At1g03630. Imported from aragem model, gpr from Uniprot
- Nicotinamide adenine dinucleotide phosphate - reduced + H+, proton + Dihydrogeranylgeranyl diphosphate + 15.0863 prot_O48741 -> Nicotinamide adenine dinucleotide phosphate + Tetrahydrogeranylgeranyl diphosphate in the chloroplast. tetrahydrogeranylgeranyl-diphosphate:NADP+ oxidoreductase (EC 1.3.1.-), encoded by At1g03630. Imported from aragem model, gpr from Uniprot
- Nicotinamide adenine dinucleotide phosphate - reduced + Tetrahydrogeranylgeranyl diphosphate + 15.0863 prot_O48741 -> Nicotinamide adenine dinucleotide phosphate + 2 H+, proton + [PR010401] Phytyl_diphosphate in the chloroplast. phytyl-diphosphate:NADP+ oxidoreductase (EC 1.3.1.-), encoded by At1g03630. Imported from aragem model, gpr from Uniprot
- Nicotinamide adenine dinucleotide phosphate - reduced + 4 H+, proton + Geranylgeranyl_diphosphate + 14.3613 prot_Q42536 -> Nicotinamide adenine dinucleotide phosphate + Dihydrogeranylgeranyl diphosphate in the chloroplast. dihydrogeranylgeranyl-diphosphate:NADP+ oxidoreductase (EC 1.3.1.-), encoded by At5g54190. Imported from aragem model, gpr from Uniprot
- Nicotinamide adenine dinucleotide phosphate - reduced + H+, proton + Dihydrogeranylgeranyl diphosphate + 14.3613 prot_Q42536 -> Nicotinamide adenine dinucleotide phosphate + Tetrahydrogeranylgeranyl diphosphate in the chloroplast. tetrahydrogeranylgeranyl-diphosphate:NADP+ oxidoreductase (EC 1.3.1.-), encoded by At5g54190. Imported from aragem model, gpr from Uniprot
- Nicotinamide adenine dinucleotide phosphate - reduced + Tetrahydrogeranylgeranyl diphosphate + 14.3613 prot_Q42536 -> Nicotinamide adenine dinucleotide phosphate + 2 H+, proton + [PR010401] Phytyl_diphosphate in the chloroplast. phytyl-diphosphate:NADP+ oxidoreductase (EC 1.3.1.-), encoded by At5g54190. Imported from aragem model, gpr from Uniprot
- Nicotinamide adenine dinucleotide phosphate - reduced + 4 H+, proton + Geranylgeranyl_diphosphate + 3.60375 prot_Q9LMR3 -> Nicotinamide adenine dinucleotide phosphate + Dihydrogeranylgeranyl diphosphate in the chloroplast. dihydrogeranylgeranyl-diphosphate:NADP+ oxidoreductase (EC 1.3.1.-), encoded by At1g15710. Imported from aragem model, gpr from Uniprot
- Nicotinamide adenine dinucleotide phosphate - reduced + H+, proton + Dihydrogeranylgeranyl diphosphate + 3.60375 prot_Q9LMR3 -> Nicotinamide adenine dinucleotide phosphate + Tetrahydrogeranylgeranyl diphosphate in the chloroplast. tetrahydrogeranylgeranyl-diphosphate:NADP+ oxidoreductase (EC 1.3.1.-), encoded by At1g15710. Imported from aragem model, gpr from Uniprot
- Nicotinamide adenine dinucleotide phosphate - reduced + Tetrahydrogeranylgeranyl diphosphate + 3.60375 prot_Q9LMR3 -> Nicotinamide adenine dinucleotide phosphate + 2 H+, proton + [PR010401] Phytyl_diphosphate in the chloroplast. phytyl-diphosphate:NADP+ oxidoreductase (EC 1.3.1.-), encoded by At1g15710. Imported from aragem model, gpr from Uniprot
- Nicotinamide adenine dinucleotide phosphate - reduced + 4 H+, proton + Geranylgeranyl_diphosphate + 3.43906 prot_Q9ZUC1 -> Nicotinamide adenine dinucleotide phosphate + Dihydrogeranylgeranyl diphosphate in the chloroplast. dihydrogeranylgeranyl-diphosphate:NADP+ oxidoreductase (EC 1.3.1.-), encoded by At1g23740. Imported from aragem model, gpr from Uniprot
- Nicotinamide adenine dinucleotide phosphate - reduced + H+, proton + Dihydrogeranylgeranyl diphosphate + 3.43906 prot_Q9ZUC1 -> Nicotinamide adenine dinucleotide phosphate + Tetrahydrogeranylgeranyl diphosphate in the chloroplast. tetrahydrogeranylgeranyl-diphosphate:NADP+ oxidoreductase (EC 1.3.1.-), encoded by At1g23740. Imported from aragem model, gpr from Uniprot
- Nicotinamide adenine dinucleotide phosphate - reduced + Tetrahydrogeranylgeranyl diphosphate + 3.43906 prot_Q9ZUC1 -> Nicotinamide adenine dinucleotide phosphate + 2 H+, proton + [PR010401] Phytyl_diphosphate in the chloroplast. phytyl-diphosphate:NADP+ oxidoreductase (EC 1.3.1.-), encoded by At1g23740. Imported from aragem model, gpr from Uniprot
- Nicotinamide adenine dinucleotide phosphate - reduced + 4 H+, proton + Geranylgeranyl_diphosphate + 0.344018 prot_Q9CA67 -> Nicotinamide adenine dinucleotide phosphate + Dihydrogeranylgeranyl diphosphate in the chloroplast. dihydrogeranylgeranyl-diphosphate:NADP+ oxidoreductase (EC 1.3.1.-), encoded by At1g74470. Imported from aragem model, gpr from Uniprot
- Nicotinamide adenine dinucleotide phosphate - reduced + H+, proton + Dihydrogeranylgeranyl diphosphate + 0.344018 prot_Q9CA67 -> Nicotinamide adenine dinucleotide phosphate + Tetrahydrogeranylgeranyl diphosphate in the chloroplast. tetrahydrogeranylgeranyl-diphosphate:NADP+ oxidoreductase (EC 1.3.1.-), encoded by At1g74470. Imported from aragem model, gpr from Uniprot
- Nicotinamide adenine dinucleotide phosphate - reduced + Tetrahydrogeranylgeranyl diphosphate + 0.344018 prot_Q9CA67 -> Nicotinamide adenine dinucleotide phosphate + 2 H+, proton + [PR010401] Phytyl_diphosphate in the chloroplast. phytyl-diphosphate:NADP+ oxidoreductase (EC 1.3.1.-), encoded by At1g74470. Imported from aragem model, gpr from Uniprot
- Nicotinamide adenine dinucleotide phosphate - reduced + 4 H+, proton + Geranylgeranyl_diphosphate + 3.38368 prot_Q9SLA8 -> Nicotinamide adenine dinucleotide phosphate + Dihydrogeranylgeranyl diphosphate in the chloroplast. dihydrogeranylgeranyl-diphosphate:NADP+ oxidoreductase (EC 1.3.1.-), encoded by At2g05990. Imported from aragem model, gpr from Uniprot
- Nicotinamide adenine dinucleotide phosphate - reduced + H+, proton + Dihydrogeranylgeranyl diphosphate + 3.38368 prot_Q9SLA8 -> Nicotinamide adenine dinucleotide phosphate + Tetrahydrogeranylgeranyl diphosphate in the chloroplast. tetrahydrogeranylgeranyl-diphosphate:NADP+ oxidoreductase (EC 1.3.1.-), encoded by At2g05990. Imported from aragem model, gpr from Uniprot
- Nicotinamide adenine dinucleotide phosphate - reduced + Tetrahydrogeranylgeranyl diphosphate + 3.38368 prot_Q9SLA8 -> Nicotinamide adenine dinucleotide phosphate + 2 H+, proton + [PR010401] Phytyl_diphosphate in the chloroplast. phytyl-diphosphate:NADP+ oxidoreductase (EC 1.3.1.-), encoded by At2g05990. Imported from aragem model, gpr from Uniprot
- Nicotinamide adenine dinucleotide phosphate - reduced + 4 H+, proton + Geranylgeranyl_diphosphate + 21.834 prot_Q9LVI9 -> Nicotinamide adenine dinucleotide phosphate + Dihydrogeranylgeranyl diphosphate in the chloroplast. dihydrogeranylgeranyl-diphosphate:NADP+ oxidoreductase (EC 1.3.1.-), encoded by At3g17810. Imported from aragem model, gpr from Uniprot
- Nicotinamide adenine dinucleotide phosphate - reduced + H+, proton + Dihydrogeranylgeranyl diphosphate + 21.834 prot_Q9LVI9 -> Nicotinamide adenine dinucleotide phosphate + Tetrahydrogeranylgeranyl diphosphate in the chloroplast. tetrahydrogeranylgeranyl-diphosphate:NADP+ oxidoreductase (EC 1.3.1.-), encoded by At3g17810. Imported from aragem model, gpr from Uniprot
- Nicotinamide adenine dinucleotide phosphate - reduced + Tetrahydrogeranylgeranyl diphosphate + 21.834 prot_Q9LVI9 -> Nicotinamide adenine dinucleotide phosphate + 2 H+, proton + [PR010401] Phytyl_diphosphate in the chloroplast. phytyl-diphosphate:NADP+ oxidoreductase (EC 1.3.1.-), encoded by At3g17810. Imported from aragem model, gpr from Uniprot
- Nicotinamide adenine dinucleotide phosphate - reduced + 4 H+, proton + Geranylgeranyl_diphosphate + 10.2514 prot_Q9SV68 -> Nicotinamide adenine dinucleotide phosphate + Dihydrogeranylgeranyl diphosphate in the chloroplast. dihydrogeranylgeranyl-diphosphate:NADP+ oxidoreductase (EC 1.3.1.-), encoded by At4g13010. Imported from aragem model, gpr from Uniprot
- Nicotinamide adenine dinucleotide phosphate - reduced + H+, proton + Dihydrogeranylgeranyl diphosphate + 10.2514 prot_Q9SV68 -> Nicotinamide adenine dinucleotide phosphate + Tetrahydrogeranylgeranyl diphosphate in the chloroplast. tetrahydrogeranylgeranyl-diphosphate:NADP+ oxidoreductase (EC 1.3.1.-), encoded by At4g13010. Imported from aragem model, gpr from Uniprot
- Nicotinamide adenine dinucleotide phosphate - reduced + Tetrahydrogeranylgeranyl diphosphate + 10.2514 prot_Q9SV68 -> Nicotinamide adenine dinucleotide phosphate + 2 H+, proton + [PR010401] Phytyl_diphosphate in the chloroplast. phytyl-diphosphate:NADP+ oxidoreductase (EC 1.3.1.-), encoded by At4g13010. Imported from aragem model, gpr from Uniprot
- Nicotinamide adenine dinucleotide phosphate - reduced + 4 H+, proton + Geranylgeranyl_diphosphate + 5.46766 prot_P21218 -> Nicotinamide adenine dinucleotide phosphate + Dihydrogeranylgeranyl diphosphate in the chloroplast. dihydrogeranylgeranyl-diphosphate:NADP+ oxidoreductase (EC 1.3.1.-), encoded by At4g27440. Imported from aragem model, gpr from Uniprot
- Nicotinamide adenine dinucleotide phosphate - reduced + H+, proton + Dihydrogeranylgeranyl diphosphate + 5.46766 prot_P21218 -> Nicotinamide adenine dinucleotide phosphate + Tetrahydrogeranylgeranyl diphosphate in the chloroplast. tetrahydrogeranylgeranyl-diphosphate:NADP+ oxidoreductase (EC 1.3.1.-), encoded by At4g27440. Imported from aragem model, gpr from Uniprot
- Nicotinamide adenine dinucleotide phosphate - reduced + Tetrahydrogeranylgeranyl diphosphate + 5.46766 prot_P21218 -> Nicotinamide adenine dinucleotide phosphate + 2 H+, proton + [PR010401] Phytyl_diphosphate in the chloroplast. phytyl-diphosphate:NADP+ oxidoreductase (EC 1.3.1.-), encoded by At4g27440. Imported from aragem model, gpr from Uniprot
- Nicotinamide adenine dinucleotide phosphate - reduced + 4 H+, proton + Geranylgeranyl_diphosphate + 2.34378 prot_Q1H537 -> Nicotinamide adenine dinucleotide phosphate + Dihydrogeranylgeranyl diphosphate in the chloroplast. dihydrogeranylgeranyl-diphosphate:NADP+ oxidoreductase (EC 1.3.1.-), encoded by At5g18660. Imported from aragem model, gpr from Uniprot
- Nicotinamide adenine dinucleotide phosphate - reduced + H+, proton + Dihydrogeranylgeranyl diphosphate + 2.34378 prot_Q1H537 -> Nicotinamide adenine dinucleotide phosphate + Tetrahydrogeranylgeranyl diphosphate in the chloroplast. tetrahydrogeranylgeranyl-diphosphate:NADP+ oxidoreductase (EC 1.3.1.-), encoded by At5g18660. Imported from aragem model, gpr from Uniprot
- Nicotinamide adenine dinucleotide phosphate - reduced + Tetrahydrogeranylgeranyl diphosphate + 2.34378 prot_Q1H537 -> Nicotinamide adenine dinucleotide phosphate + 2 H+, proton + [PR010401] Phytyl_diphosphate in the chloroplast. phytyl-diphosphate:NADP+ oxidoreductase (EC 1.3.1.-), encoded by At5g18660. Imported from aragem model, gpr from Uniprot